326523.5 (emmamglass/ProbioticsAndWomensHealth): Inositol phosphate metabolism
Organism: Neisseria zoodegmatis
3 reactions and 3 genes.
The model file names no subsystems; reactions are grouped by the subsystem or pathway that their identifiers have in BiGG, VMH, KEGG or MetaCyc, so a group may be only a fragment of its pathway.
Gene identifiers with a prefix, such as agv:OJF2_43990, appear to be sequence matches in KEGG and can belong to other species.

- (+)-chiro-inositol + NAD <-> (2R,3R,4S,5S,6R)-2,3,4,5,6-pentahydroxycyclohexanone + NADH + H+ in the cytosol. D-Chiro-Inositol:Nad+ Oxidoreductase (EC 1.1.1.18, 1.1.1.369), encoded by agv:OJF2_43990.
- Inositol 1-phosphate + H2O -> Phosphate + L-Inositol in the cytosol. 1D-myo-Inositol 1-phosphate phosphohydrolase (EC 3.1.3.25), encoded by nzo:SAMEA4504057_1934 or nzo:SAMEA4504057_2182.
- Inositol 4-phosphate + H2O -> Phosphate + L-Inositol in the cytosol. 1D-myo-Inositol 4-phosphate phosphohydrolase (EC 3.1.3.25), encoded by nzo:SAMEA4504057_1934 or nzo:SAMEA4504057_2182.